Benzoate degradation in Acinetobacter baumannii AB 908 12
Subsystem of AGORA2 Acinetobacter baumannii AB 908 12, a genome-scale metabolic model of Acinetobacter baumannii AB 908 12, version 2.01. It holds 11 reactions and 18 genes.

- Muconolactone <-> 5-Oxo-4,5-dihydrofuran-2-acetate in the cytosol. 2-Oxo-2,5-dihydrofuran-5-acetate delta3-delat2-isomerase (EC 5.3.3.4), encoded by B762_RS0105380. MetaNetX MNXR3657.
- 5-Oxo-4,5-dihydrofuran-2-acetate + H2O -> 3-Oxoadipate + H+ in the cytosol. 3-oxoadipate enol-lactone hydrolase (EC 3.1.1.24), encoded by B762_RS0107640 or B762_RS0107455. MetaNetX MNXR4008.
- Protocatechuate + O2 -> 3-Carboxy-cis,cis-muconate + 2 H+ in the cytosol. protocatechuate 3,4-dioxygenase (EC 1.13.11.3), encoded by B762_RS0107475 or B762_RS0107470. MetaNetX MNXR4119.
- 2-Carboxy-2,5-dihydro-5-oxofuran-2-acetate <-> 3-Carboxy-cis,cis-muconate + H+ in the cytosol. 2-Carboxy-2,5-dihydro-5-oxofuran-2-acetate lyase (decyclizing) (EC 5.5.1.2), encoded by B762_RS0107450. MetaNetX MNXR3655.
- CoA + 3-Oxoadipyl-CoA -> Acetyl-CoA + Succinyl-CoA in the cytosol. 3-oxoadipyl-CoA thiolase (EC 2.3.1.174), no gene assigned.
- benzoate + H+ + NADH + O2 -> cis-1,2-dihydroxycyclohexa-3,5-diene-1-carboxylate + NAD+ in the cytosol. benzoate 1,2-dioxygenase (EC 1.14.12.10), encoded by (B762_RS0110670 or B762_RS0111510) or (B762_RS0107590 or B762_RS0110675 or B762_RS0111515). MetaNetX MNXR986.
- cis-1,2-dihydroxycyclohexa-3,5-diene-1-carboxylate + NAD+ -> Catechol + CO2 + H+ + NADH in the cytosol. 1,2-dihydrodihydroxybenzoate dehydrogenase (EC 1.3.1.25), encoded by B762_RS0111500. MetaNetX MNXR989.
- Catechol + O2 -> cis,cis-Muconate + H+ in the cytosol. catechol 1,2-dioxygenase (EC 1.13.11.1), encoded by B762_RS0105385. MetaNetX MNXR1048.
- cis,cis-Muconate + H+ <-> mucolactone in the cytosol. muconate cycloisomerase (EC 5.5.1.1), encoded by B762_RS0105375 or B762_RS0106300. MetaNetX MNXR3656.
- benzoate + H+ + NADPH + O2 -> cis-1,2-dihydroxycyclohexa-3,5-diene-1-carboxylate + NADP+ in the cytosol. Benzoate 1,2-dioxygenase, NADP (EC 1.14.12.10), encoded by (B762_RS0110670 or B762_RS0111510) or (B762_RS0107590 or B762_RS0110675 or B762_RS0111515). MetaNetX MNXR16233.
- 2-Carboxy-2,5-dihydro-5-oxofuran-2-acetate + H+ -> 5-Oxo-4,5-dihydrofuran-2-acetate + CO2 in the cytosol. 4-carboxymuconolactone decarboxylase (EC 4.1.1.44), encoded by B762_RS0104275 or B762_RS0114320 or B762_RS0107465. MetaNetX MNXR228.